One subsystem of AGORA 1.03 Bacillus thuringiensis serovar thuringiensis str. T01001, a genome-scale metabolic model of Bacillus thuringiensis serovar thuringiensis str. T01001: 4 reactions and 4 genes.

1. GTP Cyclohydrolase I, EC 3.5.4.16
   GTP + H2O => 7,8-dihydroneopterin 3-triphosphate(4-) + Formate + H+  (cytosol)
   Genes: 527025.3.peg.3161

2. Tetrahydrobiopterin-4A-Carbinolamine Dehydratase
   4a-hydroxytetrahydrobiopterin => 6,7-dihydrobiopterin + H2O  (cytosol)
   Genes: g.2101.peg.5930

3. 6, 7-Dihydropteridine Reductase, EC 1.5.1.34
   6,7-dihydrobiopterin + H+ + NADH => NAD+ + 5,6,7,8-tetrahydrobiopterin  (cytosol)
   Genes: g.2101.peg.4870 or g.2101.peg.4867

4. NADPH:6, 7-Dihydropteridine Oxidoreductase Ec:1.5.1.34
   6,7-dihydrobiopterin + H+ + NADPH => NADP+ + 5,6,7,8-tetrahydrobiopterin  (cytosol)
   Genes: g.2101.peg.4867 or g.2101.peg.4870

Genes: g.2101.peg.4870, g.2101.peg.4867, 527025.3.peg.3161, g.2101.peg.5930

Subsystem: Tetrahydrobiopterin metabolism